MetaDraft reactions bigg2-sel in Pseudomonas putida KT2440
Subsystem of MD2 (SystemsBioinformatics/pub-data), a genome-scale metabolic model of Pseudomonas putida KT2440. It holds 32 reactions and 32 genes.

- L-alanine-D-glutamate-meso-2,6-diaminoheptanedioate-D-alanine [periplasm] + ATP [cytosol] + H2O [cytosol] => L-alanine-D-glutamate-meso-2,6-diaminoheptanedioate-D-alanine [cytosol] + ADP [cytosol] + H+ [cytosol] + Phosphate [cytosol]. Tetrapeptide (LalaDgluMdapDala) transport via ABC system (periplasm), encoded by PP_3220.
- UDP-N-acetyl-D-glucosamine + Undecaprenyl phosphate => UMP + Undecaprenyl diphospho N-acetyl-glucosamine in the cytosol. UDP-N-acetylglucosamine:undecaprenylphosphate N-acetylglucosamine -1-phosphate transferase, encoded by PP_1804.
- UDP-N-acetyl-D-mannosamine + Undecaprenyl diphospho N-acetyl-glucosamine => H+ + UDP + Undecaprenyl-diphospho-N-acetylglucosamine-N-acetylmannosamine in the cytosol. UDP-N-acetyl-D-mannosamine transferase, encoded by PP_3141.
- 0.3128 GDP-L-fucose + 0.0865 KDO-lipid IV A (Synechococcus elongatus 7942) + 0.0558 Undecaprenyl-diphospho-N-acetylglucosamine-N-acetylmannosamine => 0.3128 GDP + Inner core oligosaccharide lipid A (Synechococcus elongatus 7942) + 0.0558 Undecaprenyl diphosphate in the cytosol. Inner core lipid A biosynthesis, encoded by PP_1801 and PP_3135 and PP_3142.
- 1,2-Dihydroxy-5-(methylthio)pent-1-en-3-one + O2 => 2-keto-4-methylthiobutyrate + Formate + 2 H+ in the cytosol. 1;2-dihydroxy-3-keto-5-methylthiopentene dioxygenase (EC 1.13.11.54), encoded by PP_1832.
- L-Arginine [cytosol] + H2O [cytosol] + Plastoquinone [thylakoid membrane] => 2-Oxoarginine [cytosol] + Ammonium [cytosol] + Plastoquinol [thylakoid membrane]. Arginine:plastoquinone oxidoreductase (thylakoid), encoded by PP_4983.
- ATP + Biotin + H+ => Biotinyl 5 AMP + Diphosphate in the cytosol. Biotin acetyl CoA carboxylase ligase (EC 6.2.1.11, 6.3.4.10, 6.3.4.11, 6.3.4.15, 6.3.4.9), encoded by PP_0437.
- Apo-carboxylase + Biotinyl 5 AMP => AMP + Holo-[carboxylase] + H+ in the cytosol. Holocarboxylase synthestase (biotin protein ligase), encoded by PP_0437.
- 0.7237 DATP C10H12N5O12P3 + 0.89986 DCTP C9H12N3O13P3 + 0.89986 DGTP C10H12N5O13P3 + 0.7237 DTTP => DNA component of biomass + 3.24711 Diphosphate in the cytosol. Biomass: DNA, encoded by PP_0123 and PP_1966 and PP_4269 and PP_1606 and PP_0011.
- 6-carboxy-5,6,7,8-tetrahydropterin + H+ => 7-deaza-7-carboxyguanine + Ammonium in the cytosol. 7-deaza-7-carboxyguanine synthase (EC 4.3.99.3), encoded by PP_1225.
- D-Glucose + UDPglucose => Cellulose (beta-1,4-glucan) + H2O + H+ + UDP in the cytosol. Cellulose synthase, encoded by PP_2635.
- ATP + Co2+ + H2O + Hydrogenobyrinate a,c diamide => ADP + Cob(II)yrinate a,c diamide + 3 H+ + Phosphate in the cytosol. Cobaltochelatase, encoded by PP_3508.
- D-Alanine [periplasm] + ATP [cytosol] + H2O [cytosol] => ADP [cytosol] + D-Alanine [cytosol] + H+ [cytosol] + Phosphate [cytosol]. D-alanine transport via ABC peptide transporter, encoded by PP_3220.
- H+ + NADPH + O2 + Palmitoyl-ACP (n-C16:0ACP) <=> 2 H2O + Cis-hexadec-9-enoyl-[acyl-carrier protein] (n-C16:1) + NADP+ in the cytosol. Palmitoyl ACP delta-9 desaturase, encoded by PP_0217.
- H+ + NADPH + O2 + Octadecanoyl-ACP (n-C18:0ACP) <=> 2 H2O + NADP+ + Cis-octadec-9-enoyl-[acyl-carrier protein] ((9Z)-n-C18:1) in the cytosol. Stearoyl ACP delta-9 desaturase, encoded by PP_0217.
- Reduced glutathione => 5-Oxoproline + Cys Gly in the cytosol. Glutathione-specific gamma-glutamylcyclotransferase, encoded by PP_5211.
- 5-Oxoproline + ATP + 2 H2O => ADP + L-Glutamate + H+ + Phosphate in the cytosol. 5-Oxoproline amidohydrolase (ATP-hydrolysing) (ir) (EC 3.5.2.9), encoded by PP_3515.
- Glycine + O2 => Hydrogen peroxide + Iminoglycine in the cytosol. Glycine oxidase (ThiO), encoded by PP_0612.
- 1-deoxy-D-xylulose 5-phosphate + Iminoglycine + Thiamine biosynthesis intermediate 5 => 2-[(2R,5Z)-2-Carboxy-4-methylthiazol-5(2H)-ylidene]ethyl phosphate + 2 H2O + H+ + Thiamine biosynthesis intermediate 1 in the cytosol. 1-deoxy-D-xylulose 5-phosphate:thiol sulfurtransferase (ThiG), encoded by PP_5104.
- 2-[(2R,5Z)-2-Carboxy-4-methylthiazol-5(2H)-ylidene]ethyl phosphate => 4-Methyl-5-[2-(phosphonooxy)ethyl]-1,3-thiazole-2-carboxylate in the cytosol. Thiazole tautomerase (TenI), encoded by PP_4783.
- 2-Methyl-4-amino-5-hydroxymethylpyrimidine diphosphate + 4-Methyl-5-[2-(phosphonooxy)ethyl]-1,3-thiazole-2-carboxylate + 2 H+ => CO2 + Diphosphate + Thiamin monophosphate in the cytosol. Thiamine-phosphate diphoshorylase, encoded by PP_4783.
- H2O + Iminoglycine => Glyoxylate + Ammonium in the cytosol. Glycine oxidase, encoded by PP_0612.
- H2O + Heme O + 2 NAD+ <=> 2 H+ + Heme A C49H55FeN4O6 + 2 NADH in the cytosol. Heme A synthase (EC 1.3.-.-), encoded by PP_0109.
- 2 Reduced ferredoxin + 2 H+ + Nitrate => 2 Oxidized ferredoxin + H2O + Nitrite in the cytosol. Nitrite reductase (ferredoxin), encoded by PP_1703.
- 2.2481 GDP-D-mannose + 0.0999 UDPglucose + 0.2775 UDPgalactose => 2.2481 GDP + 2.6255 H+ + O-antigen oligosaccharide (Synechococcus elongatus 7942) + 0.3774 UDP in the cytosol. O-antigen synthesis (Synechococcus elongatus 7942), encoded by PP_1804.
- ATP [cytosol] + H2O [cytosol] + O-antigen oligosaccharide (Synechococcus elongatus 7942) [cytosol] => ADP [cytosol] + H+ [cytosol] + O-antigen oligosaccharide (Synechococcus elongatus 7942) [periplasm] + Phosphate [cytosol]. O-antigen transport (periplasm), encoded by PP_1779 and PP_1778.
- Inner core oligosaccharide lipid A (Synechococcus elongatus 7942) + O-antigen oligosaccharide (Synechococcus elongatus 7942) => O-antigen bound to core oligosaccharide lipid A (Synechococcus elongatus 7942) + H2O in the periplasm. O-antigen ligation (periplasm), encoded by PP_1779 and PP_1778.
- H2O + Pheophytin a => H+ + Pheophorbide a + Phytol in the cytosol. Pheophytin pheophorbide hydrolase, encoded by PP_4624.
- 3 O2 + Protoporphyrinogen IX => 3 Hydrogen peroxide + Protoporphyrin in the cytosol. Protoporphyrinogen oxidase (aerobic), encoded by PP_0431.
- 7-aminomethyl-7-deazaguanine => 7-aminomethyl-7-deazaguaninyl tRNA in the cytosol. Querine tRNA-ribosyltransferase, encoded by PP_0833.
- S-Adenosyl-L-methionine + 7-aminomethyl-7-deazaguaninyl tRNA => Adenine + Epoxyquenosine34 tRNA + H+ + L-Methionine in the cytosol. S-adenosylmethionine:tRNA ribosyltransferase-isomerase, encoded by PP_0832.
- Epoxyquenosine34 tRNA + H+ + NADPH => H2O + NADP+ + Quenosine34 tRNA in the cytosol. Epoxyqueuosine reductase, encoded by PP_4900.